One subsystem of Psychrobacter_sp_S40_bc35_testmultiplegenomes (TheMEMOLab/SalmonMicrobialGenomeAtlas_SMGA), a genome-scale metabolic model of an organism or community that the file does not name: 11 reactions and 16 genes.
The model file names no subsystems; reactions are grouped by the subsystem or pathway that their identifiers have in BiGG, VMH, KEGG or MetaCyc, so a group may be only a fragment of its pathway.

1. S malate NAD plus oxidoreductase, EC 1.1.1.299, 1.1.1.37
   NAD+ + L-Malate <=> H+ + NADH + Oxaloacetate  (cytosol)
   Genes: Psychrobacter_sp._S40_bc35__testmultiplegenomes.RAST.CDS.400

2. acetyl CoA oxaloacetate C acetyltransferase thioester hydrolysing, EC 2.3.3.1, 2.3.3.16, 2.3.3.3
   H2O + Acetyl-CoA + Oxaloacetate => H+ + CoA + Citrate  (cytosol)
   Genes: Psychrobacter_sp._S40_bc35__testmultiplegenomes.RAST.CDS.1138 or Psychrobacter_sp._S40_bc35__testmultiplegenomes.RAST.CDS.1139

3. citrate hydro lyase cis aconitate forming, EC 4.2.1.3, 4.2.1.4
   Citrate <=> H2O + Cis-Aconitate  (cytosol)
   Genes: Psychrobacter_sp._S40_bc35__testmultiplegenomes.RAST.CDS.836 or (Psychrobacter_sp._S40_bc35__testmultiplegenomes.RAST.CDS.2088 or Psychrobacter_sp._S40_bc35__testmultiplegenomes.RAST.CDS.2089)

4. isocitrate hydro lyase cis aconitate forming, EC 4.2.1.3
   Isocitrate <=> H2O + Cis-Aconitate  (cytosol)
   Genes: Psychrobacter_sp._S40_bc35__testmultiplegenomes.RAST.CDS.836 or (Psychrobacter_sp._S40_bc35__testmultiplegenomes.RAST.CDS.2089 or Psychrobacter_sp._S40_bc35__testmultiplegenomes.RAST.CDS.2088)

5. Succinate CoA ligase ADP forming, EC 6.2.1.5
   ATP + CoA + Succinate <=> ADP + Phosphate + Succinyl-CoA  (cytosol)
   Genes: Psychrobacter_sp._S40_bc35__testmultiplegenomes.RAST.CDS.1149 and Psychrobacter_sp._S40_bc35__testmultiplegenomes.RAST.CDS.1150

6. succinyl CoA enzyme N6 dihydrolipoyllysine S succinyltransferase, EC 2.3.1.61
   Succinyl-CoA + Dihydrolipoamide <=> CoA + S-Succinyldihydrolipoamide  (cytosol)
   Genes: Psychrobacter_sp._S40_bc35__testmultiplegenomes.RAST.CDS.1146

7. R03316, EC 1.2.4.2
   3-Carboxy-1-hydroxypropyl-ThPP + Lipoamide <=> Thiamine diphosphate + S-Succinyldihydrolipoamide  (cytosol)
   Genes: Psychrobacter_sp._S40_bc35__testmultiplegenomes.RAST.CDS.1145

8. R00621, EC 1.2.4.2
   H+ + Thiamine diphosphate + 2-Oxoglutarate => CO2 + 3-Carboxy-1-hydroxypropyl-ThPP  (cytosol)
   Genes: Psychrobacter_sp._S40_bc35__testmultiplegenomes.RAST.CDS.1145

9. S malate hydro lyase fumarate forming, EC 4.2.1.2
   L-Malate <=> H2O + Fumarate  (cytosol)
   Genes: Psychrobacter_sp._S40_bc35__testmultiplegenomes.RAST.CDS.207 or Psychrobacter_sp._S40_bc35__testmultiplegenomes.RAST.CDS.208

10. Isocitrate NADP plus oxidoreductase, EC 1.1.1.42
   NADP+ + Isocitrate <=> H+ + NADPH + Oxalatosuccinate(3-)  (cytosol)
   Genes: Psychrobacter_sp._S40_bc35__testmultiplegenomes.RAST.CDS.1432 or Psychrobacter_sp._S40_bc35__testmultiplegenomes.RAST.CDS.1433 or Psychrobacter_sp._S40_bc35__testmultiplegenomes.RAST.CDS.1434 or Psychrobacter_sp._S40_bc35__testmultiplegenomes.RAST.CDS.1431

11. oxalosuccinate carboxy lyase 2 oxoglutarate forming, EC 1.1.1.42, 4.1.1.-
   H+ + Oxalatosuccinate(3-) => CO2 + 2-Oxoglutarate  (cytosol)
   Genes: Psychrobacter_sp._S40_bc35__testmultiplegenomes.RAST.CDS.1432 or Psychrobacter_sp._S40_bc35__testmultiplegenomes.RAST.CDS.1433 or Psychrobacter_sp._S40_bc35__testmultiplegenomes.RAST.CDS.1434 or Psychrobacter_sp._S40_bc35__testmultiplegenomes.RAST.CDS.1431

Genes: Psychrobacter_sp._S40_bc35__testmultiplegenomes.RAST.CDS.1432, Psychrobacter_sp._S40_bc35__testmultiplegenomes.RAST.CDS.1433, Psychrobacter_sp._S40_bc35__testmultiplegenomes.RAST.CDS.1434, Psychrobacter_sp._S40_bc35__testmultiplegenomes.RAST.CDS.1431, Psychrobacter_sp._S40_bc35__testmultiplegenomes.RAST.CDS.400, Psychrobacter_sp._S40_bc35__testmultiplegenomes.RAST.CDS.1138, Psychrobacter_sp._S40_bc35__testmultiplegenomes.RAST.CDS.1139, Psychrobacter_sp._S40_bc35__testmultiplegenomes.RAST.CDS.1149, Psychrobacter_sp._S40_bc35__testmultiplegenomes.RAST.CDS.1150, Psychrobacter_sp._S40_bc35__testmultiplegenomes.RAST.CDS.1145, Psychrobacter_sp._S40_bc35__testmultiplegenomes.RAST.CDS.207, Psychrobacter_sp._S40_bc35__testmultiplegenomes.RAST.CDS.208, Psychrobacter_sp._S40_bc35__testmultiplegenomes.RAST.CDS.836, Psychrobacter_sp._S40_bc35__testmultiplegenomes.RAST.CDS.2088, Psychrobacter_sp._S40_bc35__testmultiplegenomes.RAST.CDS.2089, Psychrobacter_sp._S40_bc35__testmultiplegenomes.RAST.CDS.1146

Subsystem: Citrate cycle (TCA cycle)